# Cardiolipin Biosynthesis CL(i-13:0/i-16:0/a-15:0/i-16:0) (SMP0058233, PW059158)

Organism: Homo sapiens
Category: Metabolite Pathway / Disease

## Steps
1. NADH + Dihydroxyacetone phosphate + Hydrogen Ion => NAD + Glycerol 3-phosphate; catalyst: Glycerol-3-phosphate dehydrogenase [NAD(+)], cytoplasmic (GPD1)
2. Isotridecanoyl-CoA + Glycerol 3-phosphate => Coenzyme A + LPA(i-13:0/0:0); catalyst: Glycerol-3-phosphate acyltransferase 1, mitochondrial (GPAM)
3. LPA(i-13:0/0:0) + Isohexadecanoyl-CoA => Coenzyme A + PA(i-13:0/i-16:0); catalyst: 1-acyl-sn-glycerol-3-phosphate acyltransferase epsilon (AGPAT5)
4. PA(i-13:0/i-16:0) + Cytidine triphosphate => CDP-DG(i-13:0/i-16:0) + Pyrophosphate; catalyst: Phosphatidate cytidylyltransferase 2 (CDS2); EC 2.7.7.41
5. CDP-DG(i-13:0/i-16:0) + Glycerol 3-phosphate => Cytidine monophosphate + PGP(i-13:0/i-16:0); catalyst: CDP-diacylglycerol--glycerol-3-phosphate 3-phosphatidyltransferase, mitochondrial (PGS1); EC 2.7.8.5
6. Water + PGP(i-13:0/i-16:0) => PG(i-13:0/i-16:0) + Phosphate; catalyst: Phosphatidylglycerophosphatase and protein-tyrosine phosphatase 1 (PTPMT1)
7. PG(i-13:0/i-16:0) + CDP-DG(a-15:0/i-16:0) => Cytidine monophosphate + CL(i-13:0/i-16:0/a-15:0/i-16:0); catalyst: Cardiolipin synthase (CRLS1)

## Linked pathways
Glycolysis via Dihydroxyacetone phosphate

## Proteins
Phosphatidate cytidylyltransferase 2 (CDS2, O95674); Cardiolipin synthase (CRLS1, Q9UJA2); CDP-diacylglycerol--glycerol-3-phosphate 3-phosphatidyltransferase, mitochondrial (PGS1, Q32NB8); Glycerol-3-phosphate acyltransferase 1, mitochondrial (GPAM, Q9HCL2); Glycerol-3-phosphate dehydrogenase [NAD(+)], cytoplasmic (GPD1, P21695); Phosphatidylglycerophosphatase and protein-tyrosine phosphatase 1 (PTPMT1, Q8WUK0); 1-acyl-sn-glycerol-3-phosphate acyltransferase epsilon (AGPAT5, Q9NUQ2)

## Metabolites
CDP-DG(a-15:0/i-16:0); CDP-DG(i-13:0/i-16:0); CL(i-13:0/i-16:0/a-15:0/i-16:0); Coenzyme A; Cytidine monophosphate; Cytidine triphosphate; Dihydroxyacetone phosphate; Glycerol 3-phosphate; Hydrogen Ion; Isohexadecanoyl-CoA; Isotridecanoyl-CoA; LPA(i-13:0/0:0); NAD; NADH; PA(i-13:0/i-16:0); PG(i-13:0/i-16:0); PGP(i-13:0/i-16:0); Phosphate; Pyrophosphate; Water

## Summary
Cardiolipin (CL) is an important component of the inner mitochondrial membrane where it constitutes about 20% of the total lipid composition. It is essential for the optimal function of numerous enzymes that are involved in mitochondrial energy metabolism. (Wikipedia) Cardiolipin biosynthesis occurs mainly in the mitochondria, but there also exists an alternative synthesis route for CDP-diacylglycerol that takes place in the endoplasmic reticulum. This second route may supplement this pathway. All membrane-localized enzymes are coloured dark green in the image. First, dihydroxyacetone phosphate (or glycerone phosphate) from glycolysis is used by the cytosolic enzyme glycerol-3-phosphate dehydrogenase [NAD(+)] to synthesize sn-glycerol 3-phosphate. Second, the mitochondrial outer membrane enzyme glycerol-3-phosphate acyltransferase esterifies an acyl-group to the sn-1 position of sn-glycerol 3-phosphate to form 1-acyl-sn-glycerol 3-phosphate (lysophosphatidic acid or LPA). Third, the enzyme 1-acyl-sn-glycerol-3-phosphate acyltransferase converts LPA into phosphatidic acid (PA or 1,2-diacyl-sn-glycerol 3-phosphate) by esterifying an acyl-group to the sn-2 position of the glycerol backbone. PA is then transferred to the inner mitochondrial membrane to continue cardiolipin synthesis. Fourth, magnesium-dependent phosphatidate cytidylyltransferase catalyzes the conversion of PA into CDP-diacylglycerol. Fifth, CDP-diacylglycerol--glycerol-3-phosphate 3-phosphatidyltransferase synthesizes phosphatidylglycerophosphate (PGP). Sixth, phosphatidylglycerophosphatase and protein-tyrosine phosphatase dephosphorylates PGP to form phosphatidylglycerol (PG). Last, cardiolipin synthase catalyzes the synthesis of cardiolipin by transferring a phosphatidyl group from a second CDP-diacylglycerol to PG. It requires a divalent metal cation cofactor. Newly synthesized cardiolipins undergo remodeling, a process carried out by the enzyme tafazzin. A mutated tafazzin gene disrupts this post-synthetic remodeling and causes Barth syndrome (BTHS), an X-linked human disease (PMID: 16973164). BTHS patients seem to lack acyl specificity and consequently, many potential cardiolipin species can exist (PMID: 16226238).

## References
PMID 16678169, PMID 21173190, PMID 22409430, PMID 18238778, PMID 16460752, PMID 24549054, PMID 7772607, PMID 14702039, PMID 17974005